One subsystem of Phenylobacterium-zucineum (paromita98/RECONSTRUCTION-OF-GENOME-SCALE-METABOLIC-MODEL), a genome-scale metabolic model of Phenylobacterium zucineum: 5 reactions and 3 genes.

reaction | equation | compartment | EC | gene rule | PMID
O-acetyl-L-homoserine:methanethiol 3-amino-3-carboxypropyltransferase | MTTL + O-Acetyl-L-homoserine => H+ + L-Methionine + Acetate | cytosol | 2.5.1.49 | NC_011144_1_2050760_2049498 or NC_011144_1_3358276_3359415 | -
O-acetyl-L-homoserine:hydrogen sulfide S-(3-amino-3-carboxypropyl)transferase | O-Acetyl-L-homoserine + H2S => Acetate + Homocysteine | cytosol | 2.5.1.49 | NC_011144_1_2050760_2049498 or NC_011144_1_3358276_3359415 | -
5-Methylthio-5-deoxy-D-ribose-1-phosphate ketol-isomerase | methylthioribose-1-phosphate <=> methylthioribulose-1-phosphate | cytosol | 5.3.1.23 | - | -
O3-acetyl-L-serine:thiosulfate 2-amino-2-carboxyethyltransferase (reducing, L-cysteine-forming) | O-Acetyl-L-serine + H2S2O3 + trdrd => H+ + Acetate + Sulfite + L-Cysteine + trdox | cytosol | 2.5.1.49 | NC_011144_1_2050760_2049498 or NC_011144_1_3358276_3359415 or NC_011144_1_3800440_3799517 | -
S-methyl-5-thioribose-1-phosphate isomerase | 5-Deoxyribose-1-phosphate <=> 5-deoxy-D-ribulose-1-phosphate-c0 | cytosol | 5.3.1.23 | - | -

Genes: NC_011144_1_2050760_2049498, NC_011144_1_3358276_3359415, NC_011144_1_3800440_3799517

Subsystem: S-methyl-5-thio-alpha-D-ribose 1-phosphate degradation II